# Lipoic acid metabolism - Rossellomorea sp. DA94
KEGG pathway rod00785
Organism: Rossellomorea sp. DA94 (Prokaryotes > Bacteria > Bacilli > Rossellomorea)
Genes are placed on KEGG's reference pathway by orthology. The organism may not use every step.
Only part of this genome's gene assignments is listed here.
Class: Metabolism > Metabolism of cofactors and vitamins

[Glycine cleavage system (module M00621, partly present)]
1. Glycine + Lipoylprotein <=> [Protein]-S8-aminomethyldihydrolipoyllysine + CO2 (R03425, EC 1.4.4.2). Catalysed by glycine cleavage system P protein (glycine dehydrogenase) subunit 1: gcvPA (P8596_15330).
2. [Protein]-S8-aminomethyldihydrolipoyllysine + Tetrahydrofolate <=> Dihydrolipoylprotein + 5,10-Methylenetetrahydrofolate + Ammonia (R04125, EC 2.1.2.10). Catalysed by glycine cleavage system T protein (aminomethyltransferase): gcvT (P8596_15335).
3. Dihydrolipoylprotein <=> Lipoylprotein. Dihydrolipoylprotein + NAD+ <=> Lipoylprotein + NADH + H+ (R03815, EC 1.8.1.4). Catalysed by dihydrolipoyl dehydrogenase: lpdA (P8596_02380), lpdA (P8596_09245), lpdA (P8596_15120).
4. From the substrate of step 2: Glycine + Tetrahydrofolate => Ammonia + 5,10-Methylenetetrahydrofolate. Glycine + Tetrahydrofolate + NAD+ <=> 5,10-Methylenetetrahydrofolate + Ammonia + CO2 + NADH + H+ (R01221, EC 1.4.1.27). Catalysed by glycine cleavage system P protein (glycine dehydrogenase) subunit 1: gcvPA; dihydrolipoyl dehydrogenase: lpdA; glycine cleavage system T protein (aminomethyltransferase): gcvT; glycine cleavage system H protein: gcvH (P8596_20305).

[Lipoic acid biosynthesis, plants and bacteria, octanoyl-ACP => dihydrolipoyl-E2/H (module M00881, partly present)]
1. Octanoyl-[acp] => [Lipoyl-carrier protein E2]-N6-octanoyl-L-lysine. Reaction R12427.
2. [Lipoyl-carrier protein E2]-N6-octanoyl-L-lysine => Enzyme N6-(dihydrolipoyl)lysine. [Lipoyl-carrier protein E2]-N6-octanoyl-L-lysine + [Fe-S] cluster scaffold protein carrying a [4Fe-4S]2+ cluster + 2 S-Adenosyl-L-methionine + 2 Reduced [2Fe-2S] ferredoxin + 8 H+ <=> Enzyme N6-(dihydrolipoyl)lysine + [Fe-S] cluster scaffold protein + 2 Hydrogen sulfide + 4 Fe2+ + 2 L-Methionine + 2 5'-Deoxyadenosine + 2 Oxidized [2Fe-2S] ferredoxin (R12423, EC 2.8.1.8). Catalysed by lipoyl synthase: lipA (P8596_20075).
3. From the substrate of step 1: Octanoyl-[acp] => [Glycine cleavage system H]-N6-octanoyl-L-lysine. Reaction R12428.
4. [Glycine cleavage system H]-N6-octanoyl-L-lysine => Dihydrolipoylprotein. [Glycine cleavage system H]-N6-octanoyl-L-lysine + [Fe-S] cluster scaffold protein carrying a [4Fe-4S]2+ cluster + 2 S-Adenosyl-L-methionine + 2 Reduced [2Fe-2S] ferredoxin + 8 H+ <=> Dihydrolipoylprotein + [Fe-S] cluster scaffold protein + 2 Hydrogen sulfide + 4 Fe2+ + 2 L-Methionine + 2 5'-Deoxyadenosine + 2 Oxidized [2Fe-2S] ferredoxin (R12424, EC 2.8.1.8). Catalysed by lipoyl synthase: lipA.

[Further reactions]
  Pyruvate + Thiamin diphosphate => 2-(alpha-Hydroxyethyl)thiamine diphosphate. Pyruvate + Thiamin diphosphate <=> 2-(alpha-Hydroxyethyl)thiamine diphosphate + CO2 (R00014, EC 1.2.4.1). Catalysed by pyruvate dehydrogenase E1 component subunit alpha: pdhA (P8596_02365), pdhA (P8596_09230).
  2-(alpha-Hydroxyethyl)thiamine diphosphate + Enzyme N6-(lipoyl)lysine <=> [Dihydrolipoyllysine-residue acetyltransferase] S-acetyldihydrolipoyllysine + Thiamin diphosphate (R03270, EC 1.2.4.1). Catalysed by pyruvate dehydrogenase E1 component subunit alpha: pdhA.
  [Dihydrolipoyllysine-residue acetyltransferase] S-acetyldihydrolipoyllysine => Acetyl-CoA + Enzyme N6-(dihydrolipoyl)lysine. Acetyl-CoA + Enzyme N6-(dihydrolipoyl)lysine <=> CoA + [Dihydrolipoyllysine-residue acetyltransferase] S-acetyldihydrolipoyllysine (R02569, EC 2.3.1.12). Catalysed by pyruvate dehydrogenase E2 component (dihydrolipoyllysine-residue acetyltransferase): P8596_02375.
  Enzyme N6-(dihydrolipoyl)lysine <=> Enzyme N6-(lipoyl)lysine. Enzyme N6-(dihydrolipoyl)lysine + NAD+ <=> Enzyme N6-(lipoyl)lysine + NADH + H+ (R07618, EC 1.8.1.4). Catalysed by dihydrolipoyl dehydrogenase: lpdA.
  Links Thiamin diphosphate + 3-Methyl-2-oxobutanoic acid and 2-Methyl-1-hydroxypropyl-ThPP. 3-Methyl-2-oxobutanoic acid + Thiamin diphosphate <=> 2-Methyl-1-hydroxypropyl-ThPP + CO2 (R07599, EC 1.2.4.4). Catalysed by 2-oxoisovalerate dehydrogenase E1 component subunit alpha: P8596_15115; 2-oxoisovalerate dehydrogenase E1 component subunit beta: P8596_02370.
  Links 2-Methyl-1-hydroxypropyl-ThPP + Enzyme N6-(lipoyl)lysine and Thiamin diphosphate + [Dihydrolipoyllysine-residue (2-methylpropanoyl)transferase] S-(2-methylpropanoyl)dihydrolipoyllysine. 2-Methyl-1-hydroxypropyl-ThPP + Enzyme N6-(lipoyl)lysine <=> [Dihydrolipoyllysine-residue (2-methylpropanoyl)transferase] S-(2-methylpropanoyl)dihydrolipoyllysine + Thiamin diphosphate (R07600, EC 1.2.4.4). Catalysed by 2-oxoisovalerate dehydrogenase E1 component subunit alpha: P8596_15115; 2-oxoisovalerate dehydrogenase E1 component subunit beta: P8596_02370.
  Links Thiamin diphosphate + 4-Methyl-2-oxopentanoate and 3-Methyl-1-hydroxybutyl-ThPP. 4-Methyl-2-oxopentanoate + Thiamin diphosphate <=> 3-Methyl-1-hydroxybutyl-ThPP + CO2 (R07601, EC 1.2.4.4). Catalysed by 2-oxoisovalerate dehydrogenase E1 component subunit alpha: P8596_15115; 2-oxoisovalerate dehydrogenase E1 component subunit beta: P8596_02370.
  Links 3-Methyl-1-hydroxybutyl-ThPP + Enzyme N6-(lipoyl)lysine and Thiamin diphosphate + [Dihydrolipoyllysine-residue (2-methylpropanoyl)transferase] S-(3-methylbutanoyl)dihydrolipoyllysine. 3-Methyl-1-hydroxybutyl-ThPP + Enzyme N6-(lipoyl)lysine <=> [Dihydrolipoyllysine-residue (2-methylpropanoyl)transferase] S-(3-methylbutanoyl)dihydrolipoyllysine + Thiamin diphosphate (R07602, EC 1.2.4.4). Catalysed by 2-oxoisovalerate dehydrogenase E1 component subunit alpha: P8596_15115; 2-oxoisovalerate dehydrogenase E1 component subunit beta: P8596_02370.
  Links Thiamin diphosphate + (S)-3-Methyl-2-oxopentanoic acid and 2-Methyl-1-hydroxybutyl-ThPP. (S)-3-Methyl-2-oxopentanoic acid + Thiamin diphosphate <=> 2-Methyl-1-hydroxybutyl-ThPP + CO2 (R07603, EC 1.2.4.4). Catalysed by 2-oxoisovalerate dehydrogenase E1 component subunit alpha: P8596_15115; 2-oxoisovalerate dehydrogenase E1 component subunit beta: P8596_02370.
  Links 2-Methyl-1-hydroxybutyl-ThPP + Enzyme N6-(lipoyl)lysine and Thiamin diphosphate + [Dihydrolipoyllysine-residue (2-methylpropanoyl)transferase] S-(2-methylbutanoyl)dihydrolipoyllysine. 2-Methyl-1-hydroxybutyl-ThPP + Enzyme N6-(lipoyl)lysine <=> [Dihydrolipoyllysine-residue (2-methylpropanoyl)transferase] S-(2-methylbutanoyl)dihydrolipoyllysine + Thiamin diphosphate (R07604, EC 1.2.4.4). Catalysed by 2-oxoisovalerate dehydrogenase E1 component subunit alpha: P8596_15115; 2-oxoisovalerate dehydrogenase E1 component subunit beta: P8596_02370.
  [Dihydrolipoyllysine-residue succinyltransferase] S-glutaryldihydrolipoyllysine => Enzyme N6-(dihydrolipoyl)lysine + Glutaryl-CoA. Glutaryl-CoA + Enzyme N6-(dihydrolipoyl)lysine <=> CoA + [Dihydrolipoyllysine-residue succinyltransferase] S-glutaryldihydrolipoyllysine (R02571, EC 2.3.1.61). Catalysed by 2-oxoglutarate dehydrogenase E2 component (dihydrolipoamide succinyltransferase): odhB (P8596_13315).
  [Dihydrolipoyllysine-residue succinyltransferase] S-succinyldihydrolipoyllysine => Succinyl-CoA + Enzyme N6-(dihydrolipoyl)lysine. Succinyl-CoA + Enzyme N6-(dihydrolipoyl)lysine <=> CoA + [Dihydrolipoyllysine-residue succinyltransferase] S-succinyldihydrolipoyllysine (R02570, EC 2.3.1.61). Catalysed by 2-oxoglutarate dehydrogenase E2 component (dihydrolipoamide succinyltransferase): odhB.

[Modules complete in this genome]
  Lipoic acid biosynthesis, animals and bacteria, octanoyl-ACP => dihydrolipoyl-H => dihydrolipoyl-E2 (M00883)
